Glycine, serine and threonine metabolism in an organism or community that the file does not name
Subsystem of SRR9220364.asm1 (Gibbons-Lab/2021_microbiome_course_data), a genome-scale metabolic model of an organism or community that the file does not name. It holds 6 reactions and 6 genes.
The model file names no subsystems; reactions are grouped by the subsystem or pathway that their identifiers have in BiGG, VMH, KEGG or MetaCyc, so a group may be only a fragment of its pathway.

reaction | equation | compartment | EC | gene rule | PMID
CHOLD3 | Choline + NADP+ → Betaine aldehyde + H+ + NADPH | cytosol | - | k141_24_120 or k141_24_33 | -
Glycine-cleavage complex | Glycine + H+ + Lipoylprotein S2X → S Aminomethyldihydrolipoylprotein CH6NS2X + CO2 | cytosol | 1.4.4.2 | k141_15_13 | -
2-Oxobutanoate dehydrogenase, cytosolic | 2-Oxobutanoate + CoA + NAD+ → CO2 + NADH + Propanoyl-CoA | cytosol | - | k141_9_532 | -
SERDA | L-Serine → 2-aminoprop-2-enoate + H2O + H+ | cytosol | - | k141_9_209 | -
APDH | 2-aminoprop-2-enoate + H2O + H+ → Ammonium + Pyruvate | cytosol | - | - | -
L-serine ammonia-lyase | L-Serine → H+ + Ammonia + Pyruvate | cytosol | 4.3.1.15, 4.3.1.17, 4.3.1.19 | k141_16_4 | -